Tyrosine, Tryptophan, and Phenylalanine Metabolism in an organism or community that the file does not name
Subsystem of iECB_1328 (pascalaldo/bigg_models_data), a genome-scale metabolic model of an organism or community that the file does not name. It holds 23 reactions and 24 genes.
The model file names no subsystems; reactions are grouped by the subsystem or pathway that their identifiers have in BiGG, VMH, KEGG or MetaCyc, so a group may be only a fragment of its pathway.

1. 3-deoxy-D-arabino-heptulosonate 7-phosphate synthetase (DDPA), EC 2.5.1.54
   D-Erythrose 4-phosphate + H2O + Phosphoenolpyruvate -> 2-Dehydro-3-deoxy-D-arabino-heptonate 7-phosphate + Phosphate  (cytosol)
   Genes: ECB_02490 or ECB_00707 or ECB_01673

2. 3-dehydroquinate synthase (DHQS), EC 4.2.3.4
   2-Dehydro-3-deoxy-D-arabino-heptonate 7-phosphate -> 3-Dehydroquinate + Phosphate  (cytosol)
   Genes: ECB_03241

3. 3-dehydroquinate dehydratase, irreversible (DHQTi), EC 4.2.1.10
   3-Dehydroquinate -> 3-Dehydroshikimate + H2O  (cytosol)
   Genes: ECB_01662

4. shikimate dehydrogenase (SHK3Dr), EC 1.1.1.25, 1.1.1.282
   3-Dehydroshikimate + H+ + Nicotinamide adenine dinucleotide phosphate - reduced <-> Nicotinamide adenine dinucleotide phosphate + Shikimate  (cytosol)
   Genes: ECB_01661 or ECB_03132

5. shikimate kinase (SHKK), EC 2.7.1.71
   ATP + Shikimate -> ADP + H+ + Shikimate 5-phosphate  (cytosol)
   Genes: ECB_03242 or ECB_00335

6. 3-phosphoshikimate 1-carboxyvinyltransferase (PSCVT), EC 2.5.1.19
   Phosphoenolpyruvate + Shikimate 5-phosphate <-> 5-O-(1-Carboxyvinyl)-3-phosphoshikimate + Phosphate  (cytosol)
   Genes: ECB_00912

7. chorismate synthase (CHORS), EC 4.2.3.5
   5-O-(1-Carboxyvinyl)-3-phosphoshikimate -> chorismate + Phosphate  (cytosol)
   Genes: ECB_02254

8. anthranilate synthase (ANS), EC 4.1.3.27
   chorismate + L-Glutamine -> Anthranilate + L-Glutamate + H+ + Pyruvate  (cytosol)
   Genes: ECB_01237 and ECB_01238

9. acetyl-CoA:anthranilate acetyltransferase (ACANTHAT)
   Acetyl-CoA + Anthranilate -> N-Acetylanthranilate + Coenzyme A  (cytosol)
   Genes: ECB_01421

10. anthranilate phosphoribosyltransferase (ANPRT), EC 2.4.2.18
   Anthranilate + 5-Phospho-alpha-D-ribose 1-diphosphate -> Diphosphate + N-(5-Phospho-D-ribosyl)anthranilate  (cytosol)
   Genes: ECB_01237

11. phosphoribosylanthranilate isomerase (irreversible) (PRAIi), EC 5.3.1.24
   N-(5-Phospho-D-ribosyl)anthranilate -> 1-(2-Carboxyphenylamino)-1-deoxy-D-ribulose 5-phosphate  (cytosol)
   Genes: ECB_01236

12. indole-3-glycerol-phosphate synthase (IGPS), EC 4.1.1.48
   1-(2-Carboxyphenylamino)-1-deoxy-D-ribulose 5-phosphate + H+ -> C'-(3-Indolyl)-glycerol 3-phosphate + CO2 + H2O  (cytosol)
   Genes: ECB_01236

13. tryptophan synthase (indoleglycerol phosphate) (TRPS1), EC 4.2.1.20
   C'-(3-Indolyl)-glycerol 3-phosphate + L-Serine -> Glyceraldehyde 3-phosphate + H2O + L-Tryptophan  (cytosol)
   Genes: ECB_01234 and ECB_01235

14. Tryptophanase (L-tryptophan) (TRPAS2), EC 4.1.99.1
   H2O + L-Tryptophan <-> Indole + Ammonium + Pyruvate  (cytosol)
   Genes: ECB_03592

15. tryptophan synthase (indole) (TRPS2), EC 4.2.1.122, 4.2.1.20
   Indole + L-Serine -> H2O + L-Tryptophan  (cytosol)
   Genes: ECB_01234 and ECB_01235

16. tryptophan synthase (indoleglycerol phosphate) (TRPS3), EC 4.1.2.8, 4.2.1.20
   C'-(3-Indolyl)-glycerol 3-phosphate -> Glyceraldehyde 3-phosphate + Indole  (cytosol)
   Genes: ECB_01234 and ECB_01235

17. phenylalanine transaminase (PHETA1), EC 2.6.1.1, 2.6.1.5, 2.6.1.57
   2-Oxoglutarate + L-Phenylalanine <-> L-Glutamate + Phenylpyruvate  (cytosol)
   Genes: ECB_03926 or ECB_00932 or ECB_03648

18. tyrosine transaminase (TYRTA), EC 2.6.1.1, 2.6.1.5, 2.6.1.57
   2-Oxoglutarate + L-Tyrosine <-> 3-(4-Hydroxyphenyl)pyruvate + L-Glutamate  (cytosol)
   Genes: ECB_03926 or ECB_00932

19. chorismate mutase (CHORM), EC 5.4.99.5
   chorismate -> Prephenate  (cytosol)
   Genes: ECB_02488 or ECB_02489

20. prephenate dehydrogenase (PPND), EC 1.3.1.12
   Nicotinamide adenine dinucleotide + Prephenate -> 3-(4-Hydroxyphenyl)pyruvate + CO2 + Nicotinamide adenine dinucleotide - reduced  (cytosol)
   Genes: ECB_02489

21. prephenate dehydratase (PPNDH), EC 4.2.1.51, 4.2.1.91
   H+ + Prephenate -> CO2 + H2O + Phenylpyruvate  (cytosol)
   Genes: ECB_02488

22. Quinate dehydrogenase (QUINDH), EC 1.1.1.24, 1.1.1.282
   Nicotinamide adenine dinucleotide + Quinate <-> 3-Dehydroquinate + 2 H+ + Nicotinamide adenine dinucleotide - reduced  (cytosol)
   Genes: ECB_01661

23. phospho-L-tyrosine phosphatase (periplasmic) (TYRPpp)
   H2O + Phosphotyrosine -> Phosphate + L-Tyrosine  (periplasm)
   Genes: ECB_03927